One subsystem of SRR9274786.asm1 (Gibbons-Lab/2021_microbiome_course_data), a genome-scale metabolic model of an organism or community that the file does not name: 132 reactions and 109 genes.
The model file names no subsystems; reactions are grouped by the subsystem or pathway that their identifiers have in BiGG, VMH, KEGG or MetaCyc, so a group may be only a fragment of its pathway.

- Chorismate + L-Glutamine -> 4-amino-4-deoxychorismate + L-Glutamate in the cytosol. 4-amino-4-deoxychorismate synthase (EC 2.6.1.85), encoded by k141_275_11 or k141_48_5 or k141_48_6 or (k141_275_11 and k141_48_6) or (k141_48_5 and k141_48_6).
- 4-amino-4-deoxychorismate -> 4-Aminobenzoate + H+ + Pyruvate in the cytosol. 4-aminobenzoate synthase (EC 4.1.3.38), encoded by k141_275_10 or k141_275_11 or k141_396_6 or (k141_275_11 and k141_48_6).
- 4-Aminobenzoate + 6-hydroxymethyl-dihydropterin pyrophosphate -> Dihydropteroate + Diphosphate in the cytosol. Dihydropteroate synthase (EC 2.5.1.15), encoded by k141_155_7.
- ATP + Dihydropteroate + L-Glutamate -> ADP + 7,8-Dihydrofolate + H+ + Phosphate in the cytosol. Dihydrofolate synthase (EC 6.3.2.12, 6.3.2.17), encoded by k141_119_8.
- 7,8-Dihydrofolate + H+ + Nicotinamide adenine dinucleotide phosphate - reduced <-> Nicotinamide adenine dinucleotide phosphate + 5,6,7,8-Tetrahydrofolate in the cytosol. Dihydrofolate reductase (EC 1.5.1.3), encoded by k141_145_2 or k141_231_27 or k141_231_28.
- Glyceraldehyde 3-phosphate + H+ + Pyruvate -> CO2 + 1-deoxy-D-xylulose 5-phosphate in the cytosol. 1-deoxy-D-xylulose 5-phosphate synthase (EC 2.2.1.7), encoded by k141_116_6 or k141_166_12.
- 1-deoxy-D-xylulose 5-phosphate + H+ + Nicotinamide adenine dinucleotide phosphate - reduced -> 2-C-methyl-D-erythritol 4-phosphate + Nicotinamide adenine dinucleotide phosphate in the cytosol. 1-deoxy-D-xylulose reductoisomerase (EC 1.1.1.267), encoded by k141_283_17.
- 2-C-methyl-D-erythritol 4-phosphate + CTP + H+ -> 4-(cytidine 5'-diphospho)-2-C-methyl-D-erythritol + Diphosphate in the cytosol. 2-C-methyl-D-erythritol 4-phosphate cytidylyltransferase (EC 2.7.7.60), encoded by k141_257_14 or k141_371_8.
- 4-(cytidine 5'-diphospho)-2-C-methyl-D-erythritol + ATP -> 2-phospho-4-(cytidine 5'-diphospho)-2-C-methyl-D-erythritol + ADP + H+ in the cytosol. 4-(cytidine 5'-diphospho)-2-C-methyl-D-erythritol kinase (EC 2.7.1.148), encoded by k141_150_12.
- 2-phospho-4-(cytidine 5'-diphospho)-2-C-methyl-D-erythritol -> 2-C-methyl-D-erythritol 2,4-cyclodiphosphate + CMP in the cytosol. 2-C-methyl-D-erythritol 2,4-cyclodiphosphate synthase (EC 4.6.1.12), encoded by k141_371_8.
- 2-C-methyl-D-erythritol 2,4-cyclodiphosphate + Nicotinamide adenine dinucleotide - reduced -> 1-hydroxy-2-methyl-2-(E)-butenyl 4-diphosphate + H2O + Nicotinamide adenine dinucleotide in the cytosol. 2C-methyl-D-erythritol 2,4 cyclodiphosphate dehydratase, encoded by k141_105_19.
- 1-hydroxy-2-methyl-2-(E)-butenyl 4-diphosphate + H+ + Nicotinamide adenine dinucleotide - reduced -> Dimethylallyl diphosphate + H2O + Nicotinamide adenine dinucleotide in the cytosol. 1-hydroxy-2-methyl-2-(E)-butenyl 4-diphosphate reductase (dmpp) (EC 1.17.1.2), encoded by k141_391_2 or k141_78_6.
- Dimethylallyl diphosphate + Isopentenyl diphosphate -> Geranyl diphosphate + Diphosphate in the cytosol. Dimethylallyltranstransferase (EC 2.5.1.1), encoded by k141_38_18 or k141_391_5.
- Geranyl diphosphate + Isopentenyl diphosphate -> Farnesyl diphosphate + Diphosphate in the cytosol. Geranyltranstransferase (EC 2.5.1.10), encoded by k141_32_6 or k141_38_18 or k141_391_5.
- Farnesyl diphosphate + 5 Isopentenyl diphosphate -> All-trans-Octaprenyl diphosphate + 5 Diphosphate in the cytosol. Octaprenyl pyrophosphate synthase (EC 2.5.1.90), encoded by k141_38_18.
- 1,4-Dihydroxy-2-naphthoate + H+ + All-trans-Octaprenyl diphosphate -> 2-Demethylmenaquinol 8 + CO2 + Diphosphate in the cytosol. 1,4-dihydroxy-2-naphthoate octaprenyltransferase (EC 2.5.1.74), encoded by k141_283_5.
- 2-Demethylmenaquinol 8 + S-Adenosyl-L-methionine -> S-Adenosyl-L-homocysteine + H+ + Menaquinol 8 in the cytosol. S-adenosylmethione:2-demthylmenaquinole methyltransferase (menaquinone 8) (EC 2.1.1.163), encoded by k141_286_12.
- 4-Hydroxybenzoate + All-trans-Octaprenyl diphosphate -> 3-Octaprenyl-4-hydroxybenzoate + Diphosphate in the cytosol. Hydroxybenzoate octaprenyltransferase (EC 2.5.1.39), no gene assigned.
- 3-Octaprenyl-4-hydroxybenzoate + H+ -> 2-Octaprenylphenol + CO2 in the cytosol. Octaprenyl-hydroxybenzoate decarboxylase (EC 4.1.1.98), no gene assigned.
- 2-Octaprenylphenol + H+ + Nicotinamide adenine dinucleotide phosphate - reduced + O2 -> 2-Octaprenyl-6-hydroxyphenol + H2O + Nicotinamide adenine dinucleotide phosphate in the cytosol. 2-Octaprenylphenol hydroxylase (NADPH), encoded by k141_208_36.
- Farnesyl diphosphate + 8 Isopentenyl diphosphate + H+ -> 8 Diphosphate + Undecaprenyl diphosphate in the cytosol. Undecaprenyl diphosphate synthase (EC 2.5.1.31), encoded by k141_32_6 or (k141_32_6 and k141_38_18).
- 1-hydroxy-2-methyl-2-(E)-butenyl 4-diphosphate + H+ + Nicotinamide adenine dinucleotide - reduced -> H2O + Isopentenyl diphosphate + Nicotinamide adenine dinucleotide in the cytosol. 1-hydroxy-2-methyl-2-(E)-butenyl 4-diphosphate reductase (ipdp) (EC 1.17.1.2), encoded by k141_78_6.
- 1-deoxy-D-xylulose 5-phosphate + Nicotinamide adenine dinucleotide + O-Phospho-4-hydroxy-L-threonine -> CO2 + 2 H2O + H+ + Nicotinamide adenine dinucleotide - reduced + Pyridoxine 5'-phosphate + Phosphate in the cytosol. Pyridoxine 5'-phosphate synthase, encoded by k141_362_27 or (k141_257_9 and k141_362_27).
- O2 + Pyridoxine 5'-phosphate -> Hydrogen peroxide + Pyridoxal 5'-phosphate in the cytosol. Pyridoxine 5'-phosphate oxidase (EC 1.4.3.5), encoded by k141_102_2.
- D-Alanine + Pyridoxal 5'-phosphate -> Pyridoxamine 5'-phosphate + Pyruvate in the cytosol. D-alanine transaminase, encoded by k141_27_15.
- H2O + Pyridoxamine 5'-phosphate -> Phosphate + Pyridoxamine in the cytosol. Hypothetical enyme (EC 3.1.3.74), no gene assigned.
- ATP + Pyridoxamine -> ADP + H+ + Pyridoxamine 5'-phosphate in the cytosol. Pyridoxamine kinase (EC 2.7.1.35), encoded by k141_345_59.
- H2O + O2 + Pyridoxamine 5'-phosphate -> Hydrogen peroxide + Ammonium + Pyridoxal 5'-phosphate in the cytosol. Pyridoxamine 5'-phosphate oxidase (EC 1.4.3.5), encoded by k141_102_2.
- L-Alanine + Pyridoxal 5'-phosphate -> Pyridoxamine 5'-phosphate + Pyruvate in the cytosol. Alanine transaminase, encoded by k141_27_15.
- H2O + Pyridoxal 5'-phosphate -> Phosphate + Pyridoxal in the cytosol. Pyridoxal 5-phosphate phosphatase (EC 3.1.3.74), encoded by k141_23_13.
- Glyceraldehyde 3-phosphate + L-Glutamine + D-Ribulose 5-phosphate <-> L-Glutamate + 3 H2O + H+ + Phosphate + Pyridoxal 5'-phosphate in the cytosol. Pyridoxal 5-phosphate synthase (EC 4.3.3.6), no gene assigned.
- ATP + L-Glutamate + TRNA (Glu) -> AMP + L-Glutamyl-tRNA(Glu) + Diphosphate in the cytosol. Glutamyl-tRNA synthetase (EC 6.1.1.17, 6.1.1.24), encoded by k141_361_3 or k141_72_3.
- L-Glutamyl-tRNA(Glu) + H+ + Nicotinamide adenine dinucleotide phosphate - reduced -> L-Glutamate 1-semialdehyde + Nicotinamide adenine dinucleotide phosphate + TRNA (Glu) in the cytosol. Glutamyl-tRNA reductase (EC 1.2.1.70), no gene assigned.
- L-Glutamate 1-semialdehyde <-> 5-Amino-4-oxopentanoate in the cytosol. Glutamate-1-semialdehyde aminotransferase (EC 5.4.3.8), no gene assigned.
- 2 5-Amino-4-oxopentanoate -> 2 H2O + H+ + Porphobilinogen in the cytosol. Porphobilinogen synthase (EC 4.2.1.24), no gene assigned.
- H2O + 4 Porphobilinogen -> Hydroxymethylbilane + 4 Ammonium in the cytosol. Hydroxymethylbilane synthase (EC 2.5.1.61, 4.3.1.8), no gene assigned.
- Hydroxymethylbilane -> H2O + Uroporphyrinogen III in the cytosol. Uroporphyrinogen-III synthase (EC 4.2.1.75), no gene assigned.
- 2 S-Adenosyl-L-methionine + Uroporphyrinogen III -> 2 S-Adenosyl-L-homocysteine + Dihydrosirohydrochlorin + H+ in the cytosol. Uroporphyrinogen methyltransferase (EC 2.1.1.107), encoded by k141_54_7.
- Dihydrosirohydrochlorin + Nicotinamide adenine dinucleotide -> H+ + Nicotinamide adenine dinucleotide - reduced + Sirohydrochlorin in the cytosol. Sirohydrochlorin dehydrogenase (NAD) (EC 1.3.1.76), encoded by k141_54_7.
- Fe2+ + Sirohydrochlorin -> 3 H+ + Siroheme in the cytosol. Sirohydrochlorin ferrochelatase (EC 4.99.1.4), encoded by k141_54_7.
- 4 H+ + Uroporphyrinogen III -> 4 CO2 + Coproporphyrinogen III in the cytosol. Uroporphyrinogen decarboxylase (uroporphyrinogen III) (EC 4.1.1.37), no gene assigned.
- Coproporphyrinogen III + 2 H+ + O2 -> 2 CO2 + 2 H2O + Protoporphyrinogen IX in the cytosol. Coproporphyrinogen oxidase (O2 required) (EC 1.3.3.3), encoded by k141_409_14.
- 1.5 O2 + Protoporphyrinogen IX -> 3 H2O + Protoporphyrin in the cytosol. Protoporphyrinogen oxidase (aerobic) (EC 1.3.3.4), encoded by k141_32_3.
- Fe2+ + Protoporphyrin -> 2 H+ + Protoheme in the cytosol. Ferrochelatase (EC 4.99.1.1), encoded by k141_6_3.
- 2 S-Adenosyl-L-methionine + Coproporphyrinogen III -> 2 CO2 + 2 5'-Deoxyadenosine + 2 L-Methionine + Protoporphyrinogen IX in the cytosol. Oxygen Independent coproporphyrinogen-III oxidase (EC 1.3.98.3, 1.3.99.22), encoded by k141_378_3 or k141_409_14.
- 5'-Deoxyadenosine + H2O -> 5'-deoxyribose + Adenine in the cytosol. 5'-deoxyadenosine nuclosidase, no gene assigned.
- L-Glutamate + 2-Oxo-3-hydroxy-4-phosphobutanoate <-> 2-Oxoglutarate + O-Phospho-4-hydroxy-L-threonine in the cytosol. O-Phospho-4-hydroxy-L-threonine:2-oxoglutarate aminotransferase (EC 2.6.1.52), encoded by k141_234_103.
- 2-Oxoglutarate + H+ + Thiamine diphosphate -> CO2 + Succinate semialdehyde-thiamin diphosphate anion in the cytosol. 2-oxoglutarate decarboxylase (EC 4.1.1.71), encoded by k141_23_15.
- Isochorismate + Succinate semialdehyde-thiamin diphosphate anion -> 2-Succinyl-6-hydroxy-2,4-cyclohexadiene-1-carboxylate + Pyruvate + Thiamine diphosphate in the cytosol. 2-succinyl-6-hydroxy-2,4-cyclohexadiene 1-carboxylate synthase, encoded by k141_23_15.
- 2-Succinyl-6-hydroxy-2,4-cyclohexadiene-1-carboxylate -> H2O + O-Succinylbenzoate in the cytosol. O-succinylbenzoate-CoA synthase (EC 4.2.1.113), no gene assigned.
- ATP + Coenzyme A + O-Succinylbenzoate -> AMP + Diphosphate + O-Succinylbenzoyl-CoA in the cytosol. O-succinylbenzoate-CoA ligase (EC 6.2.1.26), encoded by k141_138_19.
- H+ + O-Succinylbenzoyl-CoA -> 1,4-dihydroxy-2-napthoyl-CoA + H2O in the cytosol. 1,4-dihydroxy-2-napthoyl-CoA synthase, encoded by k141_23_16.
- 1,4-dihydroxy-2-napthoyl-CoA + H2O -> Coenzyme A + 1,4-Dihydroxy-2-naphthoate + H+ in the cytosol. 1,4-dihydroxy-2-napthoyl-CoA thioesterase, encoded by k141_23_13.
- O-Succinylbenzoyl-CoA -> Coenzyme A + 1,4-Dihydroxy-2-naphthoate in the cytosol. Naphthoate synthase (EC 4.1.3.36), encoded by k141_23_16.
- H2O + Thiamine diphosphate -> H+ + Phosphate + Thiamin monophosphate in the cytosol. Thiamin pyrophosphatase (EC 3.6.1.-, 3.6.1.15), encoded by k141_245_75.
- ATP + Thiamin monophosphate -> ADP + Thiamine diphosphate in the cytosol. Thiamine-phosphate kinase (EC 2.7.4.16), encoded by k141_328_13.
- 2-Oxoglutarate + H+ + Isochorismate -> 2-succinyl-5-enolpyruvyl-6-hydroxy-3-cyclohexene-1-carboxylate + CO2 in the cytosol. 2-succinyl-5-enolpyruvyl-6-hydroxy-3-cyclohexene-1-carboxylate synthase (EC 2.2.1.9), encoded by k141_23_15.
- 2-succinyl-5-enolpyruvyl-6-hydroxy-3-cyclohexene-1-carboxylate -> 2-Succinyl-6-hydroxy-2,4-cyclohexadiene-1-carboxylate + Pyruvate in the cytosol. 2-succinyl-6-hydroxy-2,4-cyclohexadiene 1-carboxylate synthase (EC 4.2.99.20), encoded by k141_23_15.
- H2O + O-Phospho-4-hydroxy-L-threonine -> 4-Hydroxy-L-threonine + Phosphate in the cytosol. 4-Hydroxy-L-threonine synthase (EC 4.2.3.1), encoded by k141_173_1.
- 4-Hydroxy-L-threonine + ATP -> ADP + H+ + O-Phospho-4-hydroxy-L-threonine in the cytosol. 4-Hydroxy-L-threonine kinase (EC 2.7.1), no gene assigned.
- H2O + Pyridoxine 5'-phosphate -> Phosphate + Pyridoxine in the cytosol. Pyridoxine 5-phosphate phosphatase (EC 3.1.3.74), encoded by k141_23_13.
- ATP + Pyridoxine -> ADP + H+ + Pyridoxine 5'-phosphate in the cytosol. Pyridoxine kinase (EC 2.7.1.35), encoded by k141_345_59.
- ATP + L-Cysteine + 1-deoxy-D-xylulose 5-phosphate + L-Tyrosine -> 4-Hydroxy-benzyl alcohol + 4-Methyl-5-(2-phosphoethyl)-thiazole + L-Alanine + AMP + CO2 + H2O + H+ + Diphosphate in the cytosol. Thiazole phosphate synthesis, encoded by k141_190_69 or k141_272_44 or k141_404_62 or k141_404_65 or (k141_190_69 and k141_404_65) or (k141_404_62 and k141_404_64 and k141_404_65) or (k141_404_60 and k141_404_62 and k141_404_64 and k141_404_65).
- 2-Methyl-4-amino-5-hydroxymethylpyrimidine diphosphate + 4-Methyl-5-(2-phosphoethyl)-thiazole + H+ -> Diphosphate + Thiamin monophosphate in the cytosol. Thiamine-phosphate diphosphorylase (EC 2.5.1.3), encoded by k141_404_61 or k141_85_135.
- L-Alanine + H+ + Pimeloyl-CoA <-> 8-Amino-7-oxononanoate + CO2 + Coenzyme A in the cytosol. 8-amino-7-oxononanoate synthase (EC 2.3.1.47), encoded by k141_156_7 or k141_197_2 or k141_378_22.
- 8-Amino-7-oxononanoate + S-Adenosyl-L-methionine <-> S-Adenosyl-4-methylthio-2-oxobutanoate + 7,8-Diaminononanoate in the cytosol. Adenosylmethionine-8-amino-7-oxononanoate transaminase (EC 2.6.1.62), encoded by k141_156_6.
- ATP + CO2 + 7,8-Diaminononanoate -> ADP + Dethiobiotin + 3 H+ + Phosphate in the cytosol. Dethiobiotin synthase (EC 6.3.3.3), encoded by k141_156_10.
- L-Cysteine + Dethiobiotin <-> L-Alanine + Biotin + 2 H+ in the cytosol. Biotin synthase (ala-L producing), encoded by k141_156_6.
- Dethiobiotin + 2 Sulfur <-> Biotin + Hydrogen sulfide in the cytosol. Biotin synthase (EC 2.8.1.6), encoded by k141_156_6 or k141_272_43.
- S-Adenosyl-L-methionine + Dethiobiotin + Sulfur -> Biotin + 5'-Deoxyadenosine + H+ + L-Methionine in the cytosol. Biotin synthase (EC 2.8.1.6), encoded by k141_156_6.
- 2 S-Adenosyl-L-methionine + Dethiobiotin + Sulfur -> Biotin + 2 5'-Deoxyadenosine + 2 L-Methionine in the cytosol. DTBTST, encoded by k141_156_6.
- 5-amino-1-(5-phospho-D-ribosyl)imidazole + H2O + Nicotinamide adenine dinucleotide -> 4-Amino-2-methyl-5-phosphomethylpyrimidine + 2 Formate + 3 H+ + Nicotinamide adenine dinucleotide - reduced in the cytosol. 4-amino-2-methyl-5-phosphomethylpyrimidine synthetase, encoded by k141_404_63.
- 4-Amino-2-methyl-5-phosphomethylpyrimidine + ATP -> 2-Methyl-4-amino-5-hydroxymethylpyrimidine diphosphate + ADP in the cytosol. Phosphomethylpyrimidine kinase (EC 2.7.4.7), encoded by k141_345_59 or k141_85_135.
- L-Aspartate + H+ -> Beta-Alanine + CO2 in the cytosol. Aspartate 1-decarboxylase (EC 4.1.1.11, 4.1.1.15), encoded by k141_277_7 or k141_31_32.
- Beta-Alanine + ATP + (R)-Pantoate -> AMP + H+ + (R)-Pantothenate + Diphosphate in the cytosol. Pantothenate synthase (EC 6.3.2.1), encoded by k141_31_33.
- L-Aspartate + Ubiquinone-8 -> H+ + Iminoaspartate + Ubiquinol-8 in the cytosol. L-aspartate oxidase, encoded by k141_245_20.
- Dihydroxyacetone phosphate + Iminoaspartate -> 2 H2O + Phosphate + Quinolinate in the cytosol. Quinolinate synthase (EC 2.5.1.72), encoded by k141_245_73.
- 2 H+ + 5-Phospho-alpha-D-ribose 1-diphosphate + Quinolinate -> CO2 + Nicotinate D-ribonucleotide + Diphosphate in the cytosol. Nicotinate-nucleotide diphosphorylase (carboxylating) (EC 2.4.2.19), encoded by k141_426_15.
- L-Aspartate + Menaquinone 8 -> H+ + Iminoaspartate + Menaquinol 8 in the cytosol. L-aspartate oxidase, encoded by k141_245_20.
- L-Aspartate + Fumarate -> H+ + Iminoaspartate + Succinate in the cytosol. L-aspartate oxidase (EC 1.5.99), encoded by k141_245_20.
- L-Aspartate + O2 -> Hydrogen peroxide + H+ + Iminoaspartate in the cytosol. L-aspartate oxidase (EC 1.4.3.16), encoded by k141_245_20.
- ATP + Coenzyme A + Pimelate -> AMP + Pimeloyl-CoA + Diphosphate in the cytosol. 6-carboxyhexanoate-CoA ligase (EC 6.2.1.14), no gene assigned.
- D-Ribulose 5-phosphate -> 3,4-dihydroxy-2-butanone 4-phosphate + Formate in the cytosol. 3,4-Dihydroxy-2-butanone-4-phosphate synthase (EC 4.1.99.12), encoded by k141_173_16.
- 4-(1-D-Ribitylamino)-5-aminouracil + 3,4-dihydroxy-2-butanone 4-phosphate -> 6,7-Dimethyl-8-(1-D-ribityl)lumazine + 2 H2O + Phosphate in the cytosol. Riboflavin synthase (EC 2.5.1.78, 2.5.1.9), encoded by k141_194_1 or k141_227_2 or (k141_194_1 and k141_227_2).
- 2 6,7-Dimethyl-8-(1-D-ribityl)lumazine -> 4-(1-D-Ribitylamino)-5-aminouracil + Riboflavin C17H20N4O6 in the cytosol. Riboflavin synthase (EC 2.5.1.9), encoded by k141_194_1 or k141_227_2 or (k141_194_1 and k141_227_2).
- ATP + Riboflavin C17H20N4O6 -> ADP + FMN C17H19N4O9P + H+ in the cytosol. Riboflavin kinase (EC 2.7.1.26), encoded by k141_105_33.
- ATP + FMN C17H19N4O9P + H+ -> Flavin adenine dinucleotide oxidized + Diphosphate in the cytosol. FMN adenylyltransferase (EC 2.7.7.2), encoded by k141_105_33.
- FMN C17H19N4O9P + H+ + Nicotinamide adenine dinucleotide phosphate - reduced -> Reduced FMN + Nicotinamide adenine dinucleotide phosphate in the cytosol. FMN reductase (EC 1.5.1.-, 1.5.1.38, 1.5.1.39), encoded by k141_116_1 or k141_48_20.
- 2,3-dihydroxybenzoylserine + H2O -> 2,3-Dihydroxybenzoate + L-Serine in the cytosol. 2 3 dihydroxybenzoylserine hydrolase, no gene assigned.
- 2,3-Dihydro-2,3-dihydroxybenzoate + Nicotinamide adenine dinucleotide <-> 2,3-Dihydroxybenzoate + H+ + Nicotinamide adenine dinucleotide - reduced in the cytosol. 2,3-dihydro-2,3-dihydroxybenzoate dehydrogenase (EC 1.3.1.28), encoded by k141_145_2.
- ATP + 1-deoxy-D-xylulose -> ADP + 1-deoxy-D-xylulose 5-phosphate + H+ in the cytosol. 1-Deoxy-D-xylulose kinase (EC 2.7.1), encoded by k141_85_137.
- D-Erythrose 4-phosphate + H2O + Nicotinamide adenine dinucleotide <-> 4-Phospho-D-erythronate + 2 H+ + Nicotinamide adenine dinucleotide - reduced in the cytosol. Erythrose 4-phosphate dehydrogenase (EC 1.2.1.72), encoded by k141_194_11.
- 4-Phospho-D-erythronate + Nicotinamide adenine dinucleotide <-> H+ + Nicotinamide adenine dinucleotide - reduced + 2-Oxo-3-hydroxy-4-phosphobutanoate in the cytosol. Erythronate 4-phosphate (4per) dehydrogenase (EC 1.1.1.290), encoded by k141_426_1 or k141_68_28.
- ATP + GDP -> AMP + H+ + Guanosine 3',5'-bis(diphosphate) in the cytosol. GDP diphosphokinase (EC 2.7.6.5), encoded by k141_359_9 or k141_404_28.
- H2O + Guanosine 3',5'-bis(diphosphate) -> GDP + Diphosphate in the cytosol. Guanosine-3',5'-bis(diphosphate) 3'-diphosphatase (EC 3.1.7.2), encoded by k141_288_10 or k141_359_9.
- Oxidized glutathione + H+ + Nicotinamide adenine dinucleotide phosphate - reduced <-> 2 Reduced glutathione + Nicotinamide adenine dinucleotide phosphate in the cytosol. Glutathione oxidoreductase (EC 1.8.1.7), encoded by k141_141_22 or k141_407_16 or k141_99_2.
- Formaldehyde + Reduced glutathione <-> Hydroxymethylglutathione in the cytosol. Formaldehyde glutathione ligase (spontaneous) (EC 4.4.1.22), spontaneous (no gene).
- Hydroxymethylglutathione + Nicotinamide adenine dinucleotide <-> S-Formylglutathione + H+ + Nicotinamide adenine dinucleotide - reduced in the cytosol. Formaldehyde dehydrogenase (EC 1.1.1.284), encoded by k141_162_1 or k141_233_4.
- S-Formylglutathione + H2O -> Formate + Reduced glutathione + H+ in the cytosol. S-Formylglutathione hydralase (EC 3.1.2.12), encoded by k141_382_2.
- Reduced glutathione + H2O -> Cys Gly + L-Glutamate in the periplasm. Glutathione hydralase (periplasmic) (EC 3.4.19.13), no gene assigned.
- GTP + H2O -> 2-Amino-4-hydroxy-6-(erythro-1,2,3-trihydroxypropyl)dihydropteridine triphosphate + Formate + H+ in the cytosol. GTP cyclohydrolase I (EC 3.5.4.16), encoded by k141_257_22.
- 2-Amino-4-hydroxy-6-(erythro-1,2,3-trihydroxypropyl)dihydropteridine triphosphate + H2O -> Dihydroneopterin monophosphate + H+ + Diphosphate in the cytosol. Dihydroneopterin triphosphate pyrophosphatase (EC 3.6.1.67), encoded by k141_234_86 or k141_272_54 or k141_318_15.
- Dihydroneopterin monophosphate + H2O -> Dihydroneopterin + Phosphate in the cytosol. Dihydroneopterin monophosphate dephosphorylase (EC 3.6.1.-), encoded by k141_234_86 or k141_245_83 or k141_272_54.
- Dihydroneopterin <-> 6-hydroxymethyl dihydropterin + Glycolaldehyde in the cytosol. Dihydroneopterin aldolase reversible (EC 4.1.2.25), encoded by k141_261_2.
- 6-hydroxymethyl dihydropterin + ATP -> 6-hydroxymethyl-dihydropterin pyrophosphate + AMP + H+ in the cytosol. 6-hydroxymethyl-dihydropterin pyrophosphokinase (EC 2.7.6.3), encoded by k141_155_7 or k141_413_7.
- GTP + 3 H2O -> 2,5-Diamino-6-(ribosylamino)-4-(3H)-pyrimidinone 5'-phosphate + Formate + 2 H+ + Diphosphate in the cytosol. GTP cyclohydrolase II (25drapp) (EC 3.5.4.25), encoded by k141_173_16.
- 2,5-Diamino-6-(ribosylamino)-4-(3H)-pyrimidinone 5'-phosphate + H2O + H+ -> 5-Amino-6-(5'-phosphoribosylamino)uracil + Ammonium in the cytosol. Diaminohydroxyphosphoribosylaminopryrimidine deaminase (25drapp) (EC 3.5.4.26), encoded by k141_32_4.
- 5-Amino-6-(5'-phosphoribosylamino)uracil + H+ + Nicotinamide adenine dinucleotide phosphate - reduced -> 5-Amino-6-(5'-phosphoribitylamino)uracil + Nicotinamide adenine dinucleotide phosphate in the cytosol. 5-amino-6-(5-phosphoribosylamino)uracil reductase (EC 1.1.1.193), encoded by k141_32_4.
- 5-Amino-6-(5'-phosphoribitylamino)uracil + H2O -> 4-(1-D-Ribitylamino)-5-aminouracil + Phosphate in the cytosol. Pyrimidine phosphatase (EC 3.1.3.-, 3.1.3.104), encoded by k141_397_2 or (k141_194_1 and k141_227_2).
- ATP + GTP -> AMP + Guanosine 3'-diphosphate 5'-triphosphate + H+ in the cytosol. GTP diphosphokinase (EC 2.7.6.5), encoded by k141_359_9 or k141_404_28.
- Guanosine 3'-diphosphate 5'-triphosphate + H2O -> GTP + Diphosphate in the cytosol. Guanosine 3'-diphosphate 5'-triphosphate 3'-diphosphatase (EC 3.1.7.2), encoded by k141_288_10 or k141_359_9.
- 4-Methyl-5-(2-hydroxyethyl)-thiazole + ATP -> 4-Methyl-5-(2-phosphoethyl)-thiazole + ADP + H+ in the cytosol. Hydroxyethylthiazole kinase (EC 2.7.1.50), encoded by k141_272_44 or k141_404_61.
- 4-Amino-5-hydroxymethyl-2-methylpyrimidine + ATP -> 4-Amino-2-methyl-5-phosphomethylpyrimidine + ADP + H+ in the cytosol. Hydroxymethylpyrimidine kinase (ATP) (EC 2.7.1.49), encoded by k141_85_135.
- Chorismate <-> Isochorismate in the cytosol. Isochorismate synthase (EC 5.4.4.2), encoded by k141_23_14 or k141_23_15 or k141_275_11.
- H2O + Isochorismate -> 2,3-Dihydro-2,3-dihydroxybenzoate + Pyruvate in the cytosol. Isochorismatase (EC 3.3.2.1), no gene assigned.
- ATP + Lipoate + H+ -> Lipoyl-AMP + Diphosphate in the cytosol. Lipoate-ATP adenylate transferase (EC 2.7.7.63, 6.3.1.20), encoded by k141_422_4.
- Lipoyl-AMP -> AMP + Lipoate (protein bound) in the cytosol. Lipoyl-adenylate protein ligase, encoded by k141_422_4.
- 3-Methyl-2-oxobutanoate + H2O + 5,10-Methylenetetrahydrofolate -> 2-Dehydropantoate + 5,6,7,8-Tetrahydrofolate in the cytosol. 3-methyl-2-oxobutanoate hydroxymethyltransferase (EC 2.1.2.11), encoded by k141_404_30.
- 2-Dehydropantoate + H+ + Nicotinamide adenine dinucleotide phosphate - reduced -> Nicotinamide adenine dinucleotide phosphate + (R)-Pantoate in the cytosol. 2-dehydropantoate 2-reductase (EC 1.1.1.169), encoded by k141_139_12.
- H2O + Nicotinamide adenine dinucleotide -> AMP + 2 H+ + NMN in the cytosol. NAD diphosphatase (EC 3.6.1.22, 3.6.1.9), encoded by k141_241_6 or k141_268_2.
- ATP + H+ + NMN -> Nicotinamide adenine dinucleotide + Diphosphate in the cytosol. Nicotinamide-nucleotide adenylyltransferase (EC 2.7.7.1, 2.7.7.18), encoded by k141_283_9.
- H2O + NMN -> Ammonium + Nicotinate D-ribonucleotide in the cytosol. Nicotinamide-nucleotide amidase (EC 3.5.1.42), encoded by k141_435_1.
- ATP + Nicotinamide adenine dinucleotide -> ADP + H+ + Nicotinamide adenine dinucleotide phosphate in the cytosol. NAD kinase (EC 2.7.1.23), encoded by k141_257_8.
- H2O + Nicotinamide adenine dinucleotide -> ADPribose + H+ + Nicotinamide in the cytosol. NAD nucleosidase (EC 3.2.2.5, 3.2.2.6, 3.5.1.-), no gene assigned.
- H2O + Nicotinamide -> Nicotinate + Ammonium in the cytosol. Nicotinamidase (EC 3.5.1.19), encoded by k141_54_20.
- ATP + H2O + Nicotinate + 5-Phospho-alpha-D-ribose 1-diphosphate -> ADP + Nicotinate D-ribonucleotide + Phosphate + Diphosphate in the cytosol. Nicotinic acid mononucleotide pyrophosphorylase (EC 6.3.4.21), encoded by k141_302_22.
- ATP + Deamino-NAD+ + Ammonium -> AMP + H+ + Nicotinamide adenine dinucleotide + Diphosphate in the cytosol. NAD synthase (nh3) (EC 6.3.1.5, 6.3.5.1), encoded by k141_431_2.
- D-4'-Phosphopantothenate + CTP + L-Cysteine -> N-((R)-4-Phosphopantothenoyl)-L-cysteine + CMP + H+ + Diphosphate in the cytosol. Phosphopantothenate-cysteine ligase (EC 6.3.2.5), encoded by k141_378_32.
- N-((R)-4-Phosphopantothenoyl)-L-cysteine + H+ -> CO2 + Pantetheine 4'-phosphate in the cytosol. Phosphopantothenoylcysteine decarboxylase (EC 4.1.1.36), encoded by k141_378_32.
- ATP + H+ + Pantetheine 4'-phosphate -> Dephospho-CoA + Diphosphate in the cytosol. Pantetheine-phosphate adenylyltransferase (EC 2.7.7.3), encoded by k141_415_31.
- ATP + Dephospho-CoA -> ADP + Coenzyme A + H+ in the cytosol. Dephospho-CoA kinase (EC 2.7.1.24), encoded by k141_354_1.
- S-Adenosyl-L-methionine + Nicotinamide adenine dinucleotide phosphate - reduced + L-Tyrosine -> P-Cresol + 5'-Deoxyadenosine + Dehydroglycine + H+ + L-Methionine + Nicotinamide adenine dinucleotide phosphate in the cytosol. Tyrosine lyase (EC 4.1.99.19), encoded by k141_404_62.

Genes: k141_173_1, k141_275_10, k141_275_11, k141_396_6, k141_48_6, k141_48_5, k141_27_15, k141_156_6, k141_286_12, k141_404_63, k141_156_7, k141_197_2, k141_378_22, k141_32_4, k141_277_7, k141_31_32, k141_245_20, k141_272_43, k141_150_12, k141_409_14, k141_378_3, k141_173_16, k141_156_10, k141_145_2, k141_231_27, k141_231_28, k141_119_8, k141_283_5, k141_23_16, k141_23_13, k141_261_2, k141_155_7, k141_38_18, k141_391_5, k141_391_2, k141_78_6, k141_234_86, k141_245_83, k141_272_54, k141_318_15, k141_354_1, k141_139_12, k141_283_17, k141_116_6, k141_166_12, k141_85_137, k141_194_11, k141_162_1, k141_233_4, k141_6_3, k141_105_33, k141_116_1, k141_48_20, k141_359_9, k141_404_28, k141_288_10, k141_361_3, k141_72_3, k141_32_6, k141_141_22, k141_407_16, k141_99_2, k141_257_22, k141_272_44, k141_404_61, k141_85_135, k141_413_7, k141_23_14, k141_23_15, k141_422_4, k141_105_19, k141_371_8, k141_257_14, k141_404_30, k141_241_6, k141_268_2, k141_257_8, k141_431_2, k141_302_22, k141_283_9, k141_435_1, k141_54_20, k141_426_15, k141_234_103, k141_208_36, k141_31_33, k141_102_2, k141_362_27, k141_257_9, k141_426_1, k141_68_28, k141_397_2, k141_194_1, k141_227_2, k141_345_59, k141_378_32, k141_32_3, k141_415_31, k141_245_73, k141_382_2, k141_54_7, k141_138_19, k141_245_75, k141_190_69, k141_404_62, k141_404_65, k141_404_64, k141_404_60, k141_328_13

Subsystem: Cofactor and Prosthetic Group Biosynthesis